AGORA2 Leuconostoc mesenteroides ERR2221167: genome-scale metabolic model of Leuconostoc mesenteroides ERR2221167 (version 2.01)
AGORA2 reconstructs the metabolism of human-associated microbes: drafts from KBase/ModelSEED refined with the DEMETER pipeline (Heinken et al. 2023, PMID 36658342).

The model has 1034 reactions, 955 metabolites and 596 genes. Metabolites by compartment: cytoplasm 822, extracellular 133.
Reactions are grouped by the subsystem they have in other AGORA2 strains.

Subsystems (reactions, genes):
- Exchange/demand reaction: 147, 113
- Transport, extracellular: 139, 98
- Glycerophospholipid metabolism: 105, 14
- Fatty acid synthesis: 103, 7
- Cell wall biosynthesis: 47, 22
- Nucleotide interconversion: 45, 25
- Glycolysis/gluconeogenesis: 26, 20
- Valine, leucine, and isoleucine metabolism: 19, 11
- Methionine and cysteine metabolism: 19, 15
- Ubiquinone and other terpenoid-quinone biosynthesis: 18, 6
- Peptide metabolism: 18, 2
- Arginine and proline metabolism: 17, 12
- Pentose phosphate pathway: 17, 19
- Pyruvate metabolism: 14, 17
- Starch and sucrose metabolism: 14, 10
- Vitamin B6 metabolism: 13, 3
- Folate metabolism: 12, 10
- Purine synthesis: 11, 12
- Vitamin B2 metabolism: 11, 9
- Glycine, serine, alanine, and threonine metabolism: 11, 12
- Histidine metabolism: 11, 11
- Terpenoid backbone biosynthesis: 11, 2
- Vitamin B12 metabolism: 10, 0
- Phenylalanine metabolism: 10, 10
- Aminosugar metabolism: 9, 7
- Thiamine metabolism: 9, 11
- Pyrimidine synthesis: 9, 15
- CoA synthesis: 8, 8
- Alanine and aspartate metabolism: 8, 10
- Tryptophan metabolism: 8, 7
- NAD metabolism: 8, 5
- Lysine metabolism: 7, 4
- Respiration: 7, 10
- Pentose and glucuronate interconversions: 6, 8
- Urea cycle: 6, 4
- Citric acid cycle: 6, 1
- Fructose and mannose metabolism: 6, 7
- Heme synthesis: 6, 1
- Galactose metabolism: 6, 7
- Butanoate metabolism: 5, 9
- Glutathione metabolism: 5, 4
- Plant polysaccharide degradation: 5, 6
- Squalene and cholesterol synthesis: 5, 5
- Lipopolysaccharide biosynthesis: 5, 5
- Purine catabolism: 4, 10
- Nucleotide salvage pathway: 4, 5
- Pyrimidine catabolism: 4, 3
- Cholesterol metabolism: 4, 3
- Tyrosine metabolism: 4, 7
- Propanoate metabolism: 3, 4
- Biotin metabolism: 3, 8
- Glutamate metabolism: 3, 4
- Inositol phosphate metabolism: 3, 1
- Fatty acid oxidation: 2, 4
- Others: 2, 3
- Nucleotide sugar metabolism: 2, 2
- tRNA Charging: 2, 1
- Glyoxylate and dicarboxylate metabolism: 2, 1
- Benzoate degradation: 1, 1
- Ascorbate and aldarate metabolism: 1, 1
- Aminobenzoate degradation: 1, 1
- Miscellaneous: 1, 0
- Biosynthesis of siderophore group nonribosomal peptides: 1, 1
- Oxidative phosphorylation: 1, 1
- Lipoate metabolism: 1, 1
- ROS detoxification: 1, 3
- Sulfur metabolism: 1, 2
- Reactions with no subsystem: 1, 0